AGORA2 Stenotrophomonas maltophilia ISMMS3: Thiamine metabolism
Organism: Stenotrophomonas maltophilia ISMMS3
7 reactions and 7 genes.

1. 4-amino-5-hydroxymethyl-2-methylpyrimidine synthetase
   5-amino-1-(5-phospho-D-ribosyl)imidazole + H2O -> 4-Amino-5-hydroxymethyl-2-methylpyrimidine + glycolaldehyde + 0.5 O2 + phosphate  (cytosol)
   Genes: Stenotrophomonas_maltophilia_ISMMS3__.RAST.CDS.3659
   MetaNetX MNXR80464

2. hydroxymethylpyrimidine kinase (ATP), EC 2.7.1.49
   4-Amino-5-hydroxymethyl-2-methylpyrimidine + ATP -> 4-Amino-2-methyl-5-phosphomethylpyrimidine + ADP + H+  (cytosol)
   Genes: Stenotrophomonas_maltophilia_ISMMS3__.RAST.CDS.1650
   MetaNetX MNXR2985

3. phosphomethylpyrimidine kinase, EC 2.7.4.7
   4-Amino-2-methyl-5-phosphomethylpyrimidine + ATP -> 2-Methyl-4-amino-5-hydroxymethylpyrimidine diphosphate + ADP  (cytosol)
   Genes: Stenotrophomonas_maltophilia_ISMMS3__.RAST.CDS.1650
   MetaNetX MNXR69768

4. thiamine-phosphate diphosphorylase, EC 2.5.1.3
   2-Methyl-4-amino-5-hydroxymethylpyrimidine diphosphate + 4-Methyl-5-(2-phosphoethyl)-thiazole + H+ -> Diphosphate + Thiamin monophosphate  (cytosol)
   Genes: Stenotrophomonas_maltophilia_ISMMS3__.RAST.CDS.3620
   MetaNetX MNXR55960

5. thiamine-phosphate kinase, EC 2.7.4.16
   ATP + Thiamin monophosphate -> ADP + Thiamine diphosphate  (cytosol)
   Genes: Stenotrophomonas_maltophilia_ISMMS3__.RAST.CDS.648

6. 4-amino-2-methyl-5-phosphomethylpyrimidine synthetase
   5-amino-1-(5-phospho-D-ribosyl)imidazole + H2O + NAD+ -> 4-Amino-2-methyl-5-phosphomethylpyrimidine + 2 Formate + 3 H+ + NADH  (cytosol)
   MetaNetX MNXR68362

7. thiazole phosphate synthesis
   ATP + L-cysteine + 1-deoxy-D-xylulose 5-phosphate + L-tyrosine -> 4-Hydroxy-benzyl alcohol + 4-Methyl-5-(2-phosphoethyl)-thiazole + L-alanine + AMP + CO2 + H2O + H+ + Diphosphate  (cytosol)
   Genes: Stenotrophomonas_maltophilia_ISMMS3__.RAST.CDS.3524 and unknown genes and Stenotrophomonas_maltophilia_ISMMS3__.RAST.CDS.3525 and Stenotrophomonas_maltophilia_ISMMS3__.RAST.CDS.4153 and unknown gene
   MetaNetX MNXR69971

Genes: Stenotrophomonas_maltophilia_ISMMS3__.RAST.CDS.3659, Stenotrophomonas_maltophilia_ISMMS3__.RAST.CDS.1650, Stenotrophomonas_maltophilia_ISMMS3__.RAST.CDS.3524, Stenotrophomonas_maltophilia_ISMMS3__.RAST.CDS.3525, Stenotrophomonas_maltophilia_ISMMS3__.RAST.CDS.4153, Stenotrophomonas_maltophilia_ISMMS3__.RAST.CDS.648, Stenotrophomonas_maltophilia_ISMMS3__.RAST.CDS.3620